sMtb_sbml_2 (erolkavvas/iEK1011_materials): Biomass and Maintenance
Organism: Mycobacterium tuberculosis H37Rv
3 reactions.

- 57.03 ATP + 57 H2O + 0.0159 CoA + 0.1625 L-Glutamate + 0.1483 L-Leucine + 0.1373 L-Valine + 0.0642 L-Isoleucine + 0.0183 NAD+ + 0.0164 NADP+ + 0.0308 L-Tyrosine + 0.0351 L-Asparagine + 0.2184 L-Alanine + 0.158 Glycine + 0.0892 L-Serine + 0.1384 L-Glutamine + 0.0924 L-Proline + 0.1148 L-Arginine + 0.0317 L-Lysine + 0.0886 L-Aspartate + 0.0155 L-Cysteine + 0.001 Fe2+ + 0.025 Glycerol + 0.0343 L-Histidine + 0.0285 L-Methionine + 0.0429 L-Phenylalanine + 0.0971 Triacylglycerol + 0.0917 L-Threonine + 0.0218 L-Tryptophan + 0.0807 Ribose + 0.001 Fe3+ + 0.0168 CTP + 0.001 Reduced ferredoxin + 0.001 Oxidized ferredoxin + 0.3715 Amylose monomer + 0.2767 D-Mannose + 0.3715 D-glucan monomer + 0.0417 S-Adenosyl-L-methionine + 0.0012 Spermidine + 0.0168 GTP + 0.0155 FAD + 0.0194 dCTP + 0.0088 UTP + 0.0102 dTTP + 0.001 Tetrahydrofolate + 0.0194 dGTP + 0.0102 dATP + 0.001 Guanosine 3-diphosphate 5-triphosphate + 0.001 Siroheme + 0.0019 acyl phosphatidylinositol mannoside di-mannose + 0.0033 di-acyl phosphatidylinositol mannoside di-mannose + 0.0001 GDP-mannose + 0.0033 acyl phosphatidylinositol mannoside hexa-mannose + 0.0033 di-acyl phosphatidylinositol mannoside hexa-mannose + 0.0033 acyl phosphatidylinositol mannoside mannose + 0.0379 GDP-L-fucose + 0.0179 Mycothiol + 0.0402 C78-alpha-mycolate-PP + 0.0142 Menaquinone + 0.0012 Dihydrolipoamide + 0.0001 PENTA-METHYL-TRICONTANOYL-COA + 0.0049 Phosphatidylethanolamine + 0.0124 Cardiolipin + 0.0012 S-Methyl-5-thio-D-ribose 1-phosphate + 0.001 Heme O + 0.001 Heme A + 0.001 Molybdopterin + 0.001 Thiamin diphosphate + 0.0023 arabinogalactan-peptidoglycan large cell wall complex + 0.0529 arabinofuranose-decaprenylphosphate + 0.0628 UDP-N-acetylmuramate -> 57 ADP + 57 Orthophosphate + 0.0417 S-Adenosyl-L-homocysteine in the cytoplasm. Biomass growth in vitro, no gene assigned. Closed in the default model.
- ATP + H2O -> ADP + Orthophosphate in the cytoplasm. Maintenance, no gene assigned.
- 57.03 ATP + 57 H2O + 0.0132 CoA + 0.1625 L-Glutamate + 0.1483 L-Leucine + 0.1373 L-Valine + 0.0642 L-Isoleucine + 0.0152 NAD+ + 0.0136 NADP+ + 0.0308 L-Tyrosine + 0.0351 L-Asparagine + 0.2184 L-Alanine + 0.158 Glycine + 0.0892 L-Serine + 0.1384 L-Glutamine + 0.0924 L-Proline + 0.1148 L-Arginine + 0.0317 L-Lysine + 0.0886 L-Aspartate + 0.0155 L-Cysteine + 0.0008 Fe2+ + 0.0184 Glycerol + 0.0343 L-Histidine + 0.0285 L-Methionine + 0.0429 L-Phenylalanine + 0.0713 Triacylglycerol + 0.0917 L-Threonine + 0.0183 alpha,alpha-Trehalose 6-phosphate + 0.0218 L-Tryptophan + 0.0511 Ribose + 0.4661 D-Glucose + 0.0003 Mycobactin with malonyl group + 0.0003 Mycobactin with octadecenoyl group + 0.0003 Mycobactin with octadecanoyl group + 0.0008 Fe3+ + 0.0168 CTP + 0.0008 Reduced ferredoxin + 0.0008 Oxidized ferredoxin + 0.0064 hydroxyphthioceranoyl-CoA + 0.0064 sulfolipid-1 + 0.2352 Amylose monomer + 0.1752 D-Mannose + 0.2352 D-glucan monomer + 0.0347 S-Adenosyl-L-methionine + 0.0035 Spermidine + 0.0222 FMN + 0.0168 GTP + 0.0129 FAD + 0.0194 dCTP + 0.0088 UTP + 0.0102 dTTP + 0.0008 Tetrahydrofolate + 0.0194 dGTP + 0.0102 dATP + 0.0008 Guanosine 3-diphosphate 5-triphosphate + 0.0008 Siroheme + 0.0014 acyl phosphatidylinositol mannoside di-mannose + 0.0024 di-acyl phosphatidylinositol mannoside di-mannose + 0.0001 GDP-mannose + 0.0024 acyl phosphatidylinositol mannoside hexa-mannose + 0.0024 di-acyl phosphatidylinositol mannoside hexa-mannose + 0.0024 acyl phosphatidylinositol mannoside mannose + 0.024 GDP-L-fucose + 0.0131 Mycothiol + 0.0295 alpha,alpha-Trehalose 6-mycolate + 0.0256 D-Mannosyl-1-phosphoundecaprenol + 0.0295 C78-alpha-mycolate-PP + 0.0118 Menaquinone + 0.001 Dihydrolipoamide + 0.0001 PENTA-METHYL-TRICONTANOYL-COA + 0.0001 Mycolipanoate + 0.0004 Mycolipenoate + 0.0002 Mycolipdienoate + 0.0036 Phosphatidylethanolamine + 0.0091 Cardiolipin + 0.0008 phthiodiocerol dimycocerosate DIMA membrane associated + 0.0008 phthiodiolone dimycocerosate DIMB membrane associated + 0.003 Phenol-phthiodiocerol dimycocerosate PHDIMA membrane associated + 0.003 Phenol-phthiodiolone dimycocerosate PHDIMB membrane associated + 0.0035 S-Methyl-5-thio-D-ribose 1-phosphate + 0.0008 Heme O + 0.0008 Heme A + 0.0008 Molybdopterin + 0.0008 Thiamin diphosphate + 0.0017 arabinogalactan-peptidoglycan large cell wall complex + 0.0388 arabinofuranose-decaprenylphosphate + 0.0397 UDP-N-acetylmuramate -> 57 ADP + 57 Orthophosphate + 0.0347 S-Adenosyl-L-homocysteine in the cytoplasm. Biomass growth, no gene assigned.